One subsystem of Clostridium beijerincki beijerinckii NCIMB 8052 SEED model (ModelSEED/ProjectNotebooks), a genome-scale metabolic model of an organism or community that the file does not name: 7 reactions and 9 genes.

1. ATP:glycerol 3-phosphotransferase, EC 2.7.1.30
   ATP + Glycerol ⇌ ADP + Glycerol-3-phosphate  (cytosol)
   Genes: peg.4428

2. sn-Glycero-3-phosphoethanolamine glycerophosphohydrolase, EC 3.1.4.2
   H2O + Glycerophosphoethanolamine ⇌ Glycerol-3-phosphate + Aminoethanol  (cytosol)
   Genes: peg.4638

3. sn-Glycerol-3-phosphate:NAD+ 2-oxidoreductase, EC 1.1.1.8
   NAD + Glycerol-3-phosphate ⇌ NADH + H+ + Glycerone-phosphate  (cytosol)
   Genes: (peg.1127) or (peg.2469)

4. sn-Glycerol-3-phosphate:(acceptor) 2-oxidoreductase, EC 1.1.99.5
   FAD + Glycerol-3-phosphate ⇌ Glycerone-phosphate + FADH2  (cytosol)
   Genes: (peg.10) or (peg.4427)

5. sn-Glycerol-3-phosphate:NADP+ 2-oxidoreductase, EC 1.1.1.94
   NADP + Glycerol-3-phosphate ⇌ NADPH + H+ + Glycerone-phosphate  (cytosol)
   Genes: (peg.1127) or (peg.2469)

6. sn-Glycero-3-phosphocholine glycerophosphohydrolase, EC 3.1.4.2
   H2O + Glycerophosphocholine ⇌ Glycerol-3-phosphate + Choline  (cytosol)
   Genes: peg.4638

7. Glycerol:NAD+ oxidoreductase, EC 1.1.1.6
   NAD + Glycerol ⇌ NADH + H+ + Glycerone  (cytosol)
   Genes: (peg.2171) or (peg.2714) or (peg.4012)

Subsystem: Glycerol and Glycerol-3-phosphate Uptake and Utilization